Path2Models BMID000000141175: Glycine, serine and threonine metabolism
Organism: Listeria seeligeri serovar 1/2b (strain ATCC 35967 / DSM 20751 / CIP 100100 / SLCC 3954)
25 reactions and 55 genes.
The model assigns no subsystems; reactions are grouped by the KEGG pathway of their KEGG reaction, so a group may be only a fragment of its pathway. Arrows are two-way because the pipeline did not curate directions.

1. ATP:L-aspartate 4-phosphotransferase (MNXR861_i), EC 2.7.2.4
   ATP + L-aspartate(1-) <=> 4-phosphonato-L-aspartic acid(2-) + ADP  (intracellular)
   Genes: LSE_RS05590 or dapG or LSE_RS11590 or MetaCyc_GI10_1139_MONOMER or MetaCyc_GI10_1378_MONOMER or MetaCyc_GI10_2356_MONOMER

2. L-Aspartate-4-semialdehyde:NADP+ oxidoreductase (phosphorylating) (MNXR832_i), EC 1.2.1.11
   H(+) + 4-phosphonato-L-aspartic acid(2-) + NADPH <=> L-aspartate 4-semialdehyde + NADP(+) + phosphate  (intracellular)
   Genes: LSE_RS06740 or MetaCyc_GI10_1379_MONOMER

3. L-Homoserine:NAD+ oxidoreductase (MNXR3044_i), EC 1.1.1.3
   H(+) + NADH(2-) + L-aspartate 4-semialdehyde <=> L-homoserine zwitterion + NAD(+)  (intracellular)
   Genes: LSE_RS12440

4. ATP:L-homoserine O-phosphotransferase (MNXR3047_i), EC 2.7.1.39
   H(+) + O-phosphonato-L-homoserine(2-) + ADP <=> ATP + L-homoserine zwitterion  (intracellular)
   Genes: thrB

5. L-homoserine:NADP+ oxidoreductase (MNXR3045_i), EC 1.1.1.3
   H(+) + L-aspartate 4-semialdehyde + NADPH <=> L-homoserine zwitterion + NADP(+)  (intracellular)
   Genes: LSE_RS12440

6. 3-Phospho-D-glycerate:NAD+ 2-oxidoreductase (MNXR4184_i), EC 1.1.1.95
   H(+) + NADH(2-) + 3-phospho-hydroxypyruvate <=> 3-phospho-D-glycerate + NAD(+)  (intracellular)
   Genes: LSE_RS13765 or MetaCyc_GI10_79_MONOMER or MetaCyc_GI10_2789_MONOMER

7. 2-Phospho-D-glycerate 2,3-phosphomutase (MNXR4195_i), EC 5.4.2.1, 5.4.2.4
   3-phospho-D-glycerate <=> 2-phospho-D-glycerate  (intracellular)
   Genes: LSE_RS01315 or LSE_RS02110 or LSE_RS02300 or LSE_RS02305 or LSE_RS04065 or LSE_RS05765 or gpmA or gpmI or MetaCyc_GI10_830_MONOMER or MetaCyc_GI10_266_MONOMER or MetaCyc_GI10_434_MONOMER or MetaCyc_GI10_475_MONOMER or MetaCyc_GI10_476_MONOMER or MetaCyc_GI10_1179_MONOMER or MetaCyc_GI10_2242_MONOMER or MetaCyc_GI10_2431_MONOMER

8. ATP:(R)-glycerate 3-phosphotransferase (MNXR2756_i), EC 2.7.1.31
   H(+) + 3-phospho-D-glycerate + ADP <=> D-glycerate + ATP  (intracellular)
   Genes: LSE_RS13805 or MetaCyc_GI10_2797_MONOMER

9. dihydrolipoylprotein:NAD+ oxidoreductase (MNXR2572_i), EC 1.8.1.4
   H(+) + NADH(2-) + lipoylprotein <=> dihydrolipoylprotein + NAD(+)  (intracellular)
   Genes: lpdA or lpdA

10. S-aminomethyldihydrolipoylprotein:(6S)-tetrahydrofolate aminomethyltransferase (ammonia-forming) (MNXR55550_i), EC 2.1.2.10
   NH4(+) + dihydrolipoylprotein + (6R)-5,10-methylenetetrahydrofolate <=> (6S)-5,6,7,8-tetrahydrofolate + S(8)-aminomethyldihydrolipoylprotein  (intracellular)
   Genes: gcvT or glyA

11. glycine:lipoylprotein oxidoreductase (decarboxylating and acceptor-aminomethylating) (MNXR55549_i), EC 1.4.4.2
   CO(2) + S(8)-aminomethyldihydrolipoylprotein <=> glycine + lipoylprotein  (intracellular)
   Genes: gcvPA or gcvPB

12. 5,10-Methylenetetrahydrofolate:glycine hydroxymethyltransferase (MNXR2619_i), EC 2.1.2.1
   (6R)-5,10-methylenetetrahydrofolate + H2O + glycine <=> L-serine + (6S)-5,6,7,8-tetrahydrofolate  (intracellular)
   Genes: glyA or gcvT or MetaCyc_GI10_305_MONOMER or MetaCyc_GI10_2517_MONOMER

13. L-serine ammonia-lyase (MNXR4812_i), EC 4.2.1.13, 4.3.1.15, 4.3.1.17, 4.3.1.19
   NH4(+) + pyruvate <=> L-serine  (intracellular)
   Genes: sdaAA or sdaAB or ilvA or MetaCyc_GI10_1843_MONOMER or MetaCyc_GI10_1844_MONOMER

14. L-serine hydro-lyase [adding 1-C-(indol-3-yl)glycerol 3-phosphate; L-tryptophan and glyceraldehyde-3-phosphate-forming] (MNXR5139_i), EC 4.2.1.20
   H2O + D-glyceraldehyde 3-phosphate + L-tryptophan zwitterion <=> L-serine + (1S,2R)-1-C-(indol-3-yl)glycerol 3-phosphate(2-)  (intracellular)
   Genes: trpA or trpB or MetaCyc_GI10_1571_MONOMER or MetaCyc_GI10_1572_MONOMER

15. L-Serine:glyoxylate aminotransferase (MNXR5465_i), EC 2.6.1.45
   L-serine + glyoxylate <=> glycine + 3-hydroxypyruvate  (intracellular)
   Genes: glyA

16. L-threonine acetaldehyde-lyase (glycine-forming) (MNXR5055_i), EC 4.1.2.48, 4.1.2.5
   glycine + acetaldehyde <=> L-threonine zwitterion  (intracellular)
   Genes: MetaCyc_GI10_305_MONOMER

17. L-threonine ammonia-lyase (2-oxobutanoate-forming) (MNXR5058_i), EC 4.3.1.19
   NH4(+) + 2-oxobutanoate <=> L-threonine zwitterion  (intracellular)
   Genes: ilvA or MetaCyc_GI10_2024_MONOMER

18. O-phospho-L-homoserine phosphate-lyase (adding water;L-threonine-forming) (MNXR5064_i), EC 4.2.3.1, 4.2.99.2
   O-phosphonato-L-homoserine(2-) + H2O <=> L-threonine zwitterion + phosphate  (intracellular)
   Genes: thrC

19. L-threonine:NAD+ oxidoreductase (MNXR5057_i), EC 1.1.1.103
   2 H(+) + NADH(2-) + L-2-amino-3-oxobutanoate <=> L-threonine zwitterion + NAD(+)  (intracellular)
   Genes: MetaCyc_GI10_2651_MONOMER

20. sarcosine:oxygen oxidoreductase (demethylating) (MNXR4772_i), EC 1.5.3.1
   H2O + sarcosine + dioxygen <=> hydrogen peroxide + glycine + formaldehyde  (intracellular)

21. O-phospho-L-serine phosphohydrolase (MNXR4486_i), EC 3.1.3.2, 3.1.3.26, 3.1.3.3, 3.1.3.8
   H2O + O-phospho-L-serine <=> L-serine + phosphate  (intracellular)

22. 3-Phosphoserine:2-oxoglutarate aminotransferase (MNXR32268_i), EC 2.6.1.52
   2-oxoglutarate + O-phospho-L-serine <=> 3-phospho-hydroxypyruvate + L-glutamate  (intracellular)
   Genes: serC or MetaCyc_GI10_2790_MONOMER

23. Trimethylaminoacetate:L-homosysteine S-methyltransferase (MNXR949_i), EC 2.1.1.5
   homocysteine zwitterion + betaine <=> N,N-dimethylglycine zwitterion + L-methionine zwitterion  (intracellular)
   Genes: LSE_RS08175 or metE

24. Creatine amidinohydrolase (MNXR7024_i), EC 3.5.3.3
   H2O + creatine zwitterion <=> urea + sarcosine  (intracellular)
   Genes: MetaCyc_GI10_1516_MONOMER

25. aminoacetone:oxygen oxidoreductase(deaminating) (MNXR314_i), EC 1.4.3.21, 1.4.3.4
   NH4(+) + hydrogen peroxide + methylglyoxal <=> ammonioacetone + H2O + dioxygen  (intracellular)